output_pathwaytools_HS (PaulineGHG/aucomana): streptorubin B biosynthesis
Organism: an organism or community that the file does not name
14 reactions and 5 genes.

reaction | equation | compartment | EC | gene rule | PMID
acetoacetyl-[acyl-carrier protein] reductase | an acetoacetyl-[acp] + NADPH + H+ → a (3R)-3-hydroxybutanoyl-[acp] + NADP+ | cytosol | - | CP000802_1_1210 | -
crotonyl-[acp] reductase | a (2E)-but-2-enoyl-[acp] + NADH + H+ → a butanoyl-[acp] + NAD+ | cytosol | - | CP000802_1_1394 | -
3-oxo-hexanoyl-[acyl-carrier protein] synthase | a butanoyl-[acp] + a malonyl-[acp] + H+ → a 3-oxohexanoyl-[acp] + CO2 + a soluble [acyl-carrier protein] | cytosol | - | (CP000802_1_1208) or (CP000802_1_1212) or (CP000802_1_2463) | -
3-hydroxyhexanoyl-[acyl-carrier protein] reductase | a 3-oxohexanoyl-[acp] + NADPH + H+ → a (3R)-3-hydroxyhexanoyl-[acp] + NADP+ | cytosol | - | CP000802_1_1210 | -
trans hex-2-enoyl-[acp]-reductase | a (2E)-hex-2-enoyl-[acp] + NADH + H+ → a hexanoyl-[acp] + NAD+ | cytosol | - | CP000802_1_1394 | -
3-oxo-octanoyl-[acyl-carrier protein] synthase | a hexanoyl-[acp] + a malonyl-[acp] + H+ → a 3-oxooctanoyl-[acp] + CO2 + a soluble [acyl-carrier protein] | cytosol | - | (CP000802_1_1208) or (CP000802_1_1212) or (CP000802_1_2463) | -
3-oxo-octanoyl-[acyl-carrier protein] reductase | a 3-oxooctanoyl-[acp] + H+ + NADPH → NADP+ + a (3R)-3-hydroxyoctanoyl-[acp] | cytosol | - | CP000802_1_1210 | -
trans oct-2-enoyl-[acp] reductase | a (2E)-oct-2-enoyl-[acp] + NADH + H+ → an octanoyl-[acp] + NAD+ | cytosol | - | CP000802_1_1394 | -
3-oxo-decanoyl-[acyl-carrier protein] synthase | an octanoyl-[acp] + a malonyl-[acp] + H+ → a 3-oxodecanoyl-[acp] + CO2 + a soluble [acyl-carrier protein] | cytosol | - | (CP000802_1_1212) or (CP000802_1_1208) or (CP000802_1_2463) | -
3-oxo-decanoyl-[acyl-carrier protein] reductase | a 3-oxodecanoyl-[acp] + NADPH + H+ → a (3R)-3-hydroxydecanoyl-[acp] + NADP+ | cytosol | - | CP000802_1_1210 | -
trans-Δ2-decenoyl-[acp]-reductase | a (2E)-dec-2-enoyl-[acp] + NADH + H+ → a decanoyl-[acyl-carrier protein] + NAD+ | cytosol | - | CP000802_1_1394 | -
3-oxo-dodecanoyl-[acyl-carrier protein] synthase | a decanoyl-[acyl-carrier protein] + a malonyl-[acp] + H+ → a 3-oxododecanoyl-[acp] + CO2 + a soluble [acyl-carrier protein] | cytosol | - | (CP000802_1_1208) or (CP000802_1_1212) or (CP000802_1_2463) | -
3-oxo-dodecanoyl-[acyl-carrier protein] reductase | a 3-oxododecanoyl-[acp] + NADPH + H+ → a (3R)-3-hydroxydodecanoyl-[acp] + NADP+ | cytosol | - | CP000802_1_1210 | -
trans dodec-2-enoyl-[acp] reductase | a (2E)-dodec-2-enoyl-[acp] + NADH + H+ → a dodecanoyl-[acp] + NAD+ | cytosol | - | CP000802_1_1394 | -

Genes: CP000802_1_1210, CP000802_1_1208, CP000802_1_1212, CP000802_1_2463, CP000802_1_1394